SRR9220757.asm1 (Gibbons-Lab/2021_microbiome_course_data): Transport, ABC system
Organism: an organism or community that the file does not name
4 reactions and 4 genes.
The model file names no subsystems; reactions are grouped by the subsystem or pathway that their identifiers have in BiGG, VMH, KEGG or MetaCyc, so a group may be only a fragment of its pathway.

reaction | equation | compartment | EC | gene rule | PMID
GABA transport via ABC system  periplasm | 4-Aminobutanoate [periplasm] + ATP [cytosol] + H2O [cytosol] -> 4-Aminobutanoate [cytosol] + ADP [cytosol] + H+ [cytosol] + Phosphate [cytosol] | several | - | k141_58_14 | -
D amino valeric acid transport via ABC system  periplasm | 5-Aminopentanoate [periplasm] + ATP [cytosol] + H2O [cytosol] -> 5-Aminopentanoate [cytosol] + ADP [cytosol] + H+ [cytosol] + Phosphate [cytosol] | several | - | k141_37_16 | -
Phenylacetaldehyde transport via ABC system  periplasm | ATP [cytosol] + H2O [cytosol] + Phenylacetaldehyde [periplasm] -> ADP [cytosol] + H+ [cytosol] + Phenylacetaldehyde [cytosol] + Phosphate [cytosol] | several | - | k141_58_190 | -
Urea transport via ABC system (periplasm) | ATP [cytosol] + H2O [cytosol] + Urea [periplasm] -> ADP [cytosol] + H+ [cytosol] + Phosphate [cytosol] + Urea [cytosol] | several | - | k141_58_56 | -